One subsystem of AGORA2 Escherichia coli KTE97, a genome-scale metabolic model of Escherichia coli KTE97, version 2.01: 5 reactions and 5 genes.

1. Dimethylallyltranstransferase, EC 2.5.1.1
   Dimethylallyl diphosphate + Isopentenyl diphosphate -> Geranyl diphosphate + Diphosphate  (cytosol)
   Genes: unknown gene and WI1_RS07270 and unknown gene and (WI1_RS20740 or WP_000347211.1)

2. Geranyltranstransferase, EC 2.5.1.10
   Geranyl diphosphate + Isopentenyl diphosphate -> Farnesyl diphosphate + Diphosphate  (cytosol)
   Genes: (unknown gene and WI1_RS07270 and unknown gene and (WP_000347211.1 or WI1_RS20740)) or (WP_000347211.1 or WI1_RS20740)

3. Farnesyltranstransferase, EC 2.5.1.29
   Farnesyl diphosphate + Isopentenyl diphosphate -> 2-trans,6-trans,10-trans-geranylgeranyl diphosphate(3-) + Diphosphate  (cytosol)
   Genes: WI1_RS07270

4. Farnesyltranstransferase (Trans, Trans, Cis-Geranylgeranyl Diphosphate-Generating), EC 2.5.1.-
   Farnesyl diphosphate + Isopentenyl diphosphate -> Diphosphate + trans,trans,cis-Geranylgeranyl diphosphate  (cytosol)
   Genes: WI1_RS21760

5. Squalene epoxidase (nad[c])
   H+ + NADH + O2 + squalene -> (S)-2,3-epoxysqualene + H2O + NAD+  (cytosol)
   Genes: WP_001298417.1

Subsystem: Cholesterol metabolism